AGORA2 Enterobacter aerogenes KCTC 2190: Propanoate metabolism
Organism: Enterobacter aerogenes KCTC 2190
12 reactions and 16 genes.

1. 2-Hydroxybutyrate:NAD+ Oxidoreductase, EC 1.1.1.27
   2-Hydroxybutyrate + NAD+ <=> 2-Oxobutanoate + H+ + NADH  (cytosol)
   Genes: g.55.peg.195

2. 2-Oxobutanoate formate lyase, EC 2.3.1.54
   2-Oxobutanoate + CoA => Formate + Propanoyl-CoA  (cytosol)
   Genes: (g.55.peg.3165 or g.55.peg.2463 or g.55.peg.1357 or g.55.peg.488 or g.55.peg.2699) or g.55.peg.3165

3. 2-Methylcitrate Synthase, EC 2.3.3.5
   H2O + Oxaloacetate + Propanoyl-CoA => 2-methylcitrate(3-) + CoA + H+  (cytosol)
   Genes: g.55.peg.232

4. Phosphate acetyltransferase, EC 2.3.1.8
   phosphate + Propanoyl-CoA => CoA + Propanoyl phosphate  (cytosol)
   Genes: g.55.peg.4675

5. Propionate kinase, EC 2.7.2.1
   ADP + Propanoyl phosphate <=> ATP + Propionate  (cytosol)
   Genes: (g.55.peg.3021 or g.55.peg.4340) or g.55.peg.3021 or g.55.peg.3021

6. Acetate Coenzyme A Ligase (ADP-Forming), EC 6.2.1.13
   ATP + CoA + Propionate => ADP + phosphate + Propanoyl-CoA  (cytosol)
   Genes: g.55.peg.226 and unknown gene

7. S 2 Methyl 3 oxopropanoyl CoA pyruvate carboxyltransferase
   (S)-methylmalonyl-CoA(5-) + Pyruvate <=> Oxaloacetate + Propanoyl-CoA  (cytosol)
   Genes: g.55.peg.1433

8. Malonyl CoA pyruvate carboxytransferase
   Malonyl-CoA + Pyruvate <=> Acetyl-CoA + Oxaloacetate  (cytosol)
   Genes: g.55.peg.1433

9. 3-Hydroxypropionate Dehydrogenase, EC 1.1.1.59
   3-hydroxypropionate + NAD+ <=> H+ + 3-oxopropanoate + NADH  (cytosol)
   Genes: g.55.peg.2009

10. 3-Oxopropanoate:NADP+ oxidoreductase (decarboxylating, CoA-acetylating)
   CoA + 3-oxopropanoate + NADP+ <=> H+ + Malonyl-CoA + NADPH  (cytosol)
   Genes: g.55.peg.310

11. Acetoacetyl Coenzyme A:Acetate Coa-Transferase, EC 6.2.1.16
   Acetoacetate + ATP + CoA => Acetoacetyl-CoA + AMP + Diphosphate  (cytosol)
   Genes: g.55.peg.3558 and unknown gene

12. 2-Methylisocitrate Dehydratase, EC 4.2.1.99
   (Z)-but-2-ene-1,2,3-tricarboxylate + H2O <=> (2S,3R)-3-hydroxybutane-1,2,3-tricarboxylate  (cytosol)
   Genes: g.55.peg.1456

Genes: g.55.peg.195, g.55.peg.2009, g.55.peg.3558, g.55.peg.226, g.55.peg.1433, g.55.peg.232, g.55.peg.1456, g.55.peg.310, g.55.peg.3165, g.55.peg.2463, g.55.peg.1357, g.55.peg.488, g.55.peg.2699, g.55.peg.3021, g.55.peg.4340, g.55.peg.4675